One subsystem of AGORA2 Corynebacterium pseudodiphtheriticum DSM 44287, a genome-scale metabolic model of Corynebacterium pseudodiphtheriticum DSM 44287, version 2.01: 3 reactions and 3 genes.

1. D-Fructose 1-Phosphate D-Glyceraldehyde-3-Phosphate-Lyase, EC 4.1.2.13
   D-Fructose 1-phosphate <=> Dihydroxyacetone phosphate + D-Glyceraldehyde  (cytosol)
   Genes: O146_RS0108730

2. Phosphomannomutase, EC 5.4.2.8
   D-Mannose 1-phosphate <=> D-Mannose 6-phosphate  (cytosol)
   Genes: O146_RS0106540

3. Mannose-6-Phosphate Isomerase, EC 5.3.1.8
   D-Mannose 6-phosphate <=> D-Fructose 6-phosphate  (cytosol)
   Genes: O146_RS0106535

Subsystem: Fructose and mannose metabolism